One subsystem of Path2Models BMID000000141143, a genome-scale metabolic model of Salmonella typhimurium (strain LT2 / SGSC1412 / ATCC 700720): 27 reactions and 25 genes.
The model assigns no subsystems; reactions are grouped by the KEGG pathway of their KEGG reaction, so a group may be only a fragment of its pathway. Arrows are two-way because the pipeline did not curate directions.

1. 5,10-Methylenetetrahydrofolate:dUMP C-methyltransferase, EC 2.1.1.45
   (6R)-5,10-methylenetetrahydrofolate + dUMP <=> dTMP + dihydrofolate(2-)  (intracellular)
   Genes: thyA [STM3001] or MetaCyc_GH9O_3723_MONOMER

2. 5,6,7,8-tetrahydrofolate:NAD+ oxidoreductase, EC 1.5.1.3
   H(+) + NADH(2-) + dihydrofolate(2-) <=> (6S)-5,6,7,8-tetrahydrofolate + NAD(+)  (intracellular)
   Genes: folA [STM0087]

3. dihydrofolate:NAD+ oxidoreductase, EC 1.5.1.3
   H(+) + NADH(2-) + folate <=> dihydrofolate(2-) + NAD(+)  (intracellular)
   Genes: folA [STM0087]

4. 5,6,7,8-tetrahydrofolate:NADP+ oxidoreductase, EC 1.5.1.3
   H(+) + dihydrofolate(2-) + NADPH <=> NADP(+) + (6S)-5,6,7,8-tetrahydrofolate  (intracellular)
   Genes: folA [STM0087] or MetaCyc_GH9O_111_MONOMER

5. dihydrofolate:NADP+ oxidoreductase, EC 1.5.1.3
   H(+) + NADPH + folate <=> dihydrofolate(2-) + NADP(+)  (intracellular)
   Genes: folA [STM0087]

6. 5-methyltetrahydrofolate:NADP+ oxidoreductase, EC 1.5.1.20, 1.7.99.5
   H(+) + (6R)-5,10-methylenetetrahydrofolate + NADPH <=> 5-methyltetrahydrofolate(2-) + NADP(+)  (intracellular)
   Genes: metF [STM4105]

7. 5-Methyltetrahydrofolate:L-homocysteine S-methyltransferase, EC 2.1.1.13, 2.1.1.14
   L-methionine zwitterion + (6S)-5,6,7,8-tetrahydrofolate <=> homocysteine zwitterion + 5-methyltetrahydrofolate(2-)  (intracellular)
   Genes: metH [STM4188_S] or metE [STM3965] or MetaCyc_GH9O_5171_MONOMER

8. 5-methyltetrahydrofolate:NAD+ oxidoreductase, EC 1.5.1.20
   H(+) + NADH(2-) + (6R)-5,10-methylenetetrahydrofolate <=> 5-methyltetrahydrofolate(2-) + NAD(+)  (intracellular)
   Genes: metF [STM4105] or MetaCyc_GH9O_5077_MONOMER

9. 5-methyltetrahydrofolate:ferredoxin oxidoreductase, EC 1.5.7.1
   2 H(+) + 2 reduced ferredoxin + (6R)-5,10-methylenetetrahydrofolate <=> 2 oxidized ferredoxin + 5-methyltetrahydrofolate(2-)  (intracellular)
   Genes: metF [STM4105] or MetaCyc_GH9O_5077_MONOMER

10. Trimethylsulfonium:tetrahydrofolate N-methyltransferase, EC 2.1.1.19
   H(+) + 5-methyltetrahydrofolate(2-) + dimethyl sulfide <=> trimethylsulfonium + (6S)-5,6,7,8-tetrahydrofolate  (intracellular)

11. 10-Formyltetrahydrofolate:5'-phosphoribosylglycinamide formyltransferase, EC 2.1.2.2
   H(+) + N(2)-formyl-N(1)-(5-phospho-D-ribosyl)glycinamide(2-) + (6S)-5,6,7,8-tetrahydrofolate <=> 10-formyltetrahydrofolate(2-) + N(1)-(5-phospho-D-ribosyl)glycinamide(1-)  (intracellular)
   Genes: purT [STM1883] or purN [STM2500] or purH [STM4176] or MetaCyc_GH9O_442_MONOMER

12. 10-Formyltetrahydrofolate:5'-phosphoribosyl-5-amino-4-imidazolecarboxamide formyltransferase, EC 2.1.2.3
   10-formyltetrahydrofolate(2-) + 5-amino-1-(5-phospho-D-ribosyl)imidazole-4-carboxamide(2-) <=> 5-formamido-1-(5-phospho-D-ribosyl)imidazole-4-carboxamide(2-) + (6S)-5,6,7,8-tetrahydrofolate  (intracellular)
   Genes: purH [STM4176] or purT [STM1883] or purN [STM2500] or MetaCyc_GH9O_5155_MONOMER

13. 5,10-Methylenetetrahydrofolate:glycine hydroxymethyltransferase, EC 2.1.2.1
   (6R)-5,10-methylenetetrahydrofolate + H2O + glycine <=> L-serine + (6S)-5,6,7,8-tetrahydrofolate  (intracellular)
   Genes: glyA [STM2555] or gcvT [STM3055] or MetaCyc_GH9O_373_MONOMER or MetaCyc_GH9O_2587_MONOMER

14. S-aminomethyldihydrolipoylprotein:(6S)-tetrahydrofolate aminomethyltransferase (ammonia-forming), EC 2.1.2.10
   NH4(+) + dihydrolipoylprotein + (6R)-5,10-methylenetetrahydrofolate <=> (6S)-5,6,7,8-tetrahydrofolate + S(8)-aminomethyldihydrolipoylprotein  (intracellular)
   Genes: gcvT [STM3055] or glyA [STM2555]

15. 10-Formyltetrahydrofolate amidohydrolase, EC 3.5.1.10
   H2O + 10-formyltetrahydrofolate(2-) <=> H(+) + formate + (6S)-5,6,7,8-tetrahydrofolate  (intracellular)
   Genes: purU [STM1756] or MetaCyc_GH9O_1482_MONOMER

16. Formate:tetrahydrofolate ligase (ADP-forming), EC 3.5.4.9, 6.3.4.3
   ATP + formate + (6S)-5,6,7,8-tetrahydrofolate <=> 10-formyltetrahydrofolate(2-) + ADP + phosphate  (intracellular)
   Genes: purT [STM1883] or purN [STM2500] or purH [STM4176] or MetaCyc_GH9O_3015_MONOMER

17. 5,10-Methenyltetrahydrofolate 5-hydrolase (decyclizing), EC 3.5.4.9, 6.3.4.3
   H2O + (6R)-5,10-methenyltetrahydrofolate <=> H(+) + 10-formyltetrahydrofolate(2-)  (intracellular)
   Genes: folD [STM0542] or MetaCyc_GH9O_3015_MONOMER

18. 10-Formyltetrahydrofolate:L-methionyl-tRNA N-formyltransferase, EC 2.1.2.9
   (6S)-5,6,7,8-tetrahydrofolate + N-formylmethionyl-tRNA(fMet) <=> 10-formyltetrahydrofolate(2-) + Met-tRNA(Met)  (intracellular)
   Genes: fmt [STM3407]

19. R04326, EC 2.1.2.2
   H2O + N(1)-(5-phospho-D-ribosyl)glycinamide(1-) + (6R)-5,10-methenyltetrahydrofolate <=> 2 H(+) + N(2)-formyl-N(1)-(5-phospho-D-ribosyl)glycinamide(2-) + (6S)-5,6,7,8-tetrahydrofolate  (intracellular)
   Genes: purT [STM1883] or purN [STM2500]

20. 5,6,7,8-tetrahydrofolate:NAD+ oxidoreductase, EC 1.5.1.3
   2 H(+) + 2 NADH(2-) + folate <=> (6S)-5,6,7,8-tetrahydrofolate + 2 NAD(+)  (intracellular)
   Genes: folA [STM0087]

21. 5,10-methylenetetrahydrofolate:NAD+ oxidoreductase, EC 1.5.1.15, 1.5.1.5
   (6R)-5,10-methylenetetrahydrofolate + NAD(+) <=> NADH(2-) + (6R)-5,10-methenyltetrahydrofolate  (intracellular)
   Genes: folD [STM0542] or MetaCyc_GH9O_3015_MONOMER

22. 5,10-methylenetetrahydrofolate:NADP+ oxidoreductase, EC 1.5.1.5
   (6R)-5,10-methylenetetrahydrofolate + NADP(+) <=> (6R)-5,10-methenyltetrahydrofolate + NADPH  (intracellular)
   Genes: folD [STM0542] or MetaCyc_GH9O_3015_MONOMER

23. 5-Formyltetrahydrofolate cyclo-ligase (ADP-forming), EC 6.3.3.2
   H(+) + ATP + 5-Formyltetrahydrofolate <=> H(+) + (6R)-5,10-methenyltetrahydrofolate + ADP + phosphate  (intracellular)
   Genes: ygfA [STM3061]

24. S-Aminomethyldihydrolipoylprotein:(6S)-tetrahydrofolate aminomethyltransferase (ammonia-forming), EC 2.1.2.10
   H2O + (6R)-5,10-methenyltetrahydrofolate <=> H(+) + 5-Formyltetrahydrofolate  (intracellular)
   Genes: gcvT [STM3055]

25. 5,6,7,8-tetrahydrofolate:NADP+ oxidoreductase, EC 1.5.1.3
   2 H(+) + 2 NADPH + folate <=> 2 NADP(+) + (6S)-5,6,7,8-tetrahydrofolate  (intracellular)
   Genes: folA [STM0087]

26. 5-Formiminotetrahydrofolate:L-glutamate N-formiminotransferase, EC 2.1.2.5, 4.3.1.4
   L-glutamate + 5-formimidoyltetrahydrofolate(2-) <=> N-formimidoyl-L-glutamate(1-) + (6S)-5,6,7,8-tetrahydrofolate  (intracellular)
   Genes: hutG [STM0788]

27. 5,10-Methylenetetrahydrofolate:D-alanine 2-hydroxymethyltransferase, EC 2.1.2.7
   D-alanine zwitterion + (6R)-5,10-methylenetetrahydrofolate + H2O <=> 2-methylserine zwitterion + (6S)-5,6,7,8-tetrahydrofolate  (intracellular)
   Genes: glyA [STM2555] or gcvT [STM3055]

Subsystem: One carbon pool by folate